Vitamin A metabolism in Homo sapiens
Subsystem of blankName (saracardoso/Metabolic_Models), a genome-scale metabolic model of Homo sapiens. It holds 6 reactions and 7 genes.

reaction | equation | compartment | EC | gene rule | PMID
MAR01501: Lecithin Retinol Acyltransferase | PC-LD pool + retinol -> 2-lysolecithin pool + retinyl-ester | cytosol | - | LRAT | 14596594, 1503811, 15474300 Closed in the default model.
MAR01506: Lecithin Retinol Acyltransferase (11-Cis) | 11-cis-retinol + PC-LD pool -> 2-lysolecithin pool + retinyl-ester | cytosol | 1.14.14.1 | - | 1503811
MAR01507: Lecithin Retinol Acyltransferase (9-Cis) | 9-cis-retinol + PC-LD pool -> 2-lysolecithin pool + Fatty Acid 9-Cis-Retinol | cytosol | 5.4.99.7 | - | 1503811 Closed in the default model.
MAR01690: Retinol Dehydrogenase (9-Cis, NADPH) | 9-cis-retinol + NADP+ -> 9-cis-retinal + H+ + NADPH | cytosol | 1.1.1.105 | RDH11 or RDH8 or RDH12 or RDH13 or SDR16C5 or RDH14 | 12226107, 12372410, 12435598, 1503811, 15258582, 15322982 Closed in the default model.
MAR02993: RE1906C | 9-cis-retinal + H+ + NADPH + O2 -> 4-OH-retinal + H2O + NADP+ | cytosol | 2.5.1.18 | - | 9647871 Closed in the default model.
MAR02960: RE1905C | 11-cis-retinal + H+ + NADPH + O2 -> 4-OH-9-cis-retinal + H2O + NADP+ | cytosol | 2.5.1.18 | - | 9647871 Closed in the default model.

Genes: LRAT, RDH11, RDH8, RDH12, RDH13, SDR16C5, RDH14